Model Exported from COBRA Toolbox (duartetorreserick/Genome-scale_metabolic_reconstruction): Glyoxylate and dicarboxylate metabolism
Organism: an organism or community that the file does not name
3 reactions and 15 genes.
The model file names no subsystems; reactions are grouped by the subsystem or pathway that their identifiers have in BiGG, VMH, KEGG or MetaCyc, so a group may be only a fragment of its pathway.

reaction | equation | compartment | EC | gene rule | PMID
1.2.1.2-RXN | NAD+ + formate => NADH + CO2 | cytosol | 1.17.1.9 | G_PHVUL.004G014800 [PHVUL.004G014800] or G_PHVUL.004G014666 [PHVUL.004G014666] or G_PHVUL.004G014732 [PHVUL.004G014732] or G_PHVUL.004G014600 [PHVUL.004G014600] | -
3-HYDROXBUTYRYL-COA-DEHYDRATASE-RXN | (3R)-3-hydroxybutanoyl-CoA <=> H2O + crotonyl-CoA | cytosol | 4.2.1.55 | G_PHVUL.001G022000 [PHVUL.001G022000] or G_PHVUL.008G206400 [PHVUL.008G206400] or G_PHVUL.008G171900 [PHVUL.008G171900] or G_PHVUL.008G172000 [PHVUL.008G172000] or G_PHVUL.009G020900 [PHVUL.009G020900] | -
Glycolate:NADP+ oxidoreductase | H+ + NADPH + glyoxylate => NADP+ + glycolate | cytosol | 1.1.1.79 | G_PHVUL.010G087300 [PHVUL.010G087300] or G_PHVUL.010G087100 [PHVUL.010G087100] or G_PHVUL.010G086901 [PHVUL.010G086901] or G_PHVUL.L001781 [PHVUL.L001781] or G_PHVUL.005G002200 [PHVUL.005G002200] or G_PHVUL.005G158300 [PHVUL.005G158300] | -